Tryptophan metabolism in Alistipes timonensis (metagenomic species pangenome msp_0429)
Subsystem of Gut microbiome atlas model msp_0429, a genome-scale metabolic model of Alistipes timonensis (metagenomic species pangenome msp_0429). It holds 8 reactions.
The model file names no subsystems; reactions are grouped by the subsystem or pathway that their identifiers have in BiGG, VMH, KEGG or MetaCyc, so a group may be only a fragment of its pathway.

reaction | equation | compartment | EC | gene rule | PMID
L-Tryotophan indole-lyase (deaminating) | H2O + L-Tryptophan -> NH3 + Pyruvate + indol | cytosol | 4.1.99.1 | - | -
N-Formylanthranilate amidohydrolase | H2O + Formylanthranilate <-> Formate + H+ + Anthranilate | cytosol | 3.5.1.9 | - | -
N-Formyl-L-kynurenine amidohydrolase | H2O + N-Formylkynurenine <-> Formate + H+ + L-Kynurenine | cytosol | 3.5.1.9 | - | -
Aryl-formylamine amidohydrolase | H2O + 5-Hydroxy-N-formylkynurenine <-> Formate + H+ + 5-Hydroxykynurenine | cytosol | 3.5.1.9 | - | -
Indole-3-acetaldehyde:NAD+ oxidoreductase | H2O + NAD + Indoleacetaldehyde -> NADH + 2 H+ + Indoleacetate | cytosol | 1.2.1.3 | - | -
3-Indoleacetonitrile aminohydrolase | 2 H2O + 3-Indoleacetonitrile <-> NH3 + Indoleacetate | cytosol | 3.5.5.1 | - | -
5-Hydroxyindoleacetaldehyde:NAD+ oxidoreductase | H2O + NAD + 5-Hydroxyindoleacetaldehyde -> NADH + 2 H+ + 5-Hydroxyindoleacetate | cytosol | 1.2.1.3 | - | -
Hydorogen-peroxide:hydrogen-peroxide oxidoreductase | 4 O2 + 2 3-Hydroxyanthranilate -> 2 H2O2 + 2 O2- + Cinnavalininate | cytosol | 1.11.1.6 | - | -